phaeogem Phytophthora infestans: L-isoleucine biosynthesis III
Organism: Phytophthora infestans
4 reactions and 9 genes.

- H+ + pyruvate + 2-oxobutanoate -> (S)-2-aceto-2-hydroxybutanoate + CO2 in the cytosol. 2-aceto-2-hydroxy-butyrate synthase, encoded by (PITG_02740T0) or (PITG_03410T0) or (PITG_16137T0).
- H+ + (S)-2-aceto-2-hydroxybutanoate + NADPH -> (R)-2,3-dihydroxy-3-methylpentanoate + NADP+ in the cytosol. ketol-acid reductoisomerase (2-Acetolactate), encoded by (PITG_02925T0) or (PITG_01619T0 and PITG_01616T0).
- (R)-2,3-dihydroxy-3-methylpentanoate -> (3S)-3-methyl-2-oxopentanoate + H2O in the cytosol. 2,3-Dihydroxy-3-methylvalerate dehydratase, encoded by PITG_20759T0 and PITG_22685T0.
- 2-oxoglutarate + L-isoleucine <-> L-glutamate + (3S)-3-methyl-2-oxopentanoate in the cytosol. L-Isoleucine:2-oxoglutarate aminotransferase, encoded by PITG_15449T0.